A KEGG organism pathway
Organism: Labrenzia sp. CP4 (Prokaryotes > Bacteria > Alphaproteobacteria > Labrenzia)
Genes are placed on KEGG's reference pathway by orthology. The organism may not use every step.
Only part of this genome's gene assignments is listed here.

[Reaction sequence 1 (genes listed for only part of it)]
1. Phenylacetic acid => Phenylacetyl-CoA. ATP + Phenylacetic acid + CoA <=> AMP + Diphosphate + Phenylacetyl-CoA (R02539, EC 6.2.1.30). Catalysed by phenylacetate-CoA ligase: ACP90_15010.
2. Phenylacetyl-CoA => 2-(1,2-Epoxy-1,2-dihydrophenyl)acetyl-CoA. Phenylacetyl-CoA + Oxygen + NADPH + H+ <=> 2-(1,2-Epoxy-1,2-dihydrophenyl)acetyl-CoA + H2O + NADP+ (R09838, EC 1.14.13.149). Catalysed by ring-1,2-phenylacetyl-CoA epoxidase subunit PaaA: ACP90_15045; ring-1,2-phenylacetyl-CoA epoxidase subunit PaaB: paaB (ACP90_15035); ring-1,2-phenylacetyl-CoA epoxidase subunit PaaC: ACP90_15030.
3. 2-(1,2-Epoxy-1,2-dihydrophenyl)acetyl-CoA <=> 2-Oxepin-2(3H)-ylideneacetyl-CoA (R09837, EC 5.3.3.18). Catalysed by 2-(1,2-epoxy-1,2-dihydrophenyl)acetyl-CoA isomerase: ACP90_05590, ACP90_15000.
4. 2-Oxepin-2(3H)-ylideneacetyl-CoA => 3-Oxo-5,6-dehydrosuberyl-CoA semialdehyde. 2-Oxepin-2(3H)-ylideneacetyl-CoA + H2O <=> 3-Oxo-5,6-dehydrosuberyl-CoA semialdehyde (R09836, EC 3.3.2.12). Catalysed by oxepin-CoA hydrolase / 3-oxo-5,6-dehydrosuberyl-CoA semialdehyde dehydrogenase: ACP90_15015.
5. 3-Oxo-5,6-dehydrosuberyl-CoA semialdehyde => 3-Oxo-5,6-dehydrosuberyl-CoA. 3-Oxo-5,6-dehydrosuberyl-CoA semialdehyde + NADP+ + H2O <=> 3-Oxo-5,6-dehydrosuberyl-CoA + NADPH + H+ (R09820, EC 1.2.1.91). Catalysed by oxepin-CoA hydrolase / 3-oxo-5,6-dehydrosuberyl-CoA semialdehyde dehydrogenase: ACP90_15015.
6. 3-Oxo-5,6-dehydrosuberyl-CoA => 5-Carboxy-2-pentenoyl-CoA. 3-Oxo-5,6-dehydrosuberyl-CoA + CoA <=> 5-Carboxy-2-pentenoyl-CoA + Acetyl-CoA (R09839, EC 2.3.1.223). Catalysed by 2-(1,2-epoxy-1,2-dihydrophenyl)acetyl-CoA isomerase: ACP90_05590, ACP90_15000.
7. 5-Carboxy-2-pentenoyl-CoA => (3S)-3-Hydroxyadipyl-CoA. 5-Carboxy-2-pentenoyl-CoA + H2O <=> (3S)-3-Hydroxyadipyl-CoA (R06942, EC 4.2.1.17). Catalysed by enoyl-CoA hydratase: ACP90_26290.
8. (3S)-3-Hydroxyadipyl-CoA => 3-Oxoadipyl-CoA. (3S)-3-Hydroxyadipyl-CoA + NAD+ <=> 3-Oxoadipyl-CoA + NADH + H+ (R06941, EC 1.1.1.157). Catalysed by 3-hydroxybutyryl-CoA dehydrogenase: ACP90_01130.
9. 3-Oxoadipyl-CoA => Succinyl-CoA. Reaction R00829.

[Further reactions]
  trans-Cinnamate => cis-3-(3-Carboxyethenyl)-3,5-cyclohexadiene-1,2-diol. trans-Cinnamate + Oxygen + NADH + H+ <=> cis-3-(3-Carboxyethenyl)-3,5-cyclohexadiene-1,2-diol + NAD+ (R06783, EC 1.14.12.19). Catalysed by 3-phenylpropionate/trans-cinnamate dioxygenase ferredoxin reductase component: ACP90_03360.
  trans-3-Hydroxycinnamate => trans-2,3-Dihydroxycinnamate. trans-3-Hydroxycinnamate + Oxygen + NADH + H+ <=> trans-2,3-Dihydroxycinnamate + H2O + NAD+ (R06787, EC 1.14.13.127). Catalysed by 3-(3-hydroxy-phenyl)propionate hydroxylase: ACP90_19245, ACP90_19785, ACP90_22385.
  3-(3-Hydroxyphenyl)propanoic acid => 3-(2,3-Dihydroxyphenyl)propanoate. 3-(3-Hydroxyphenyl)propanoic acid + Oxygen + NADH + H+ <=> 3-(2,3-Dihydroxyphenyl)propanoate + H2O + NAD+ (R06786, EC 1.14.13.127). Catalysed by 3-(3-hydroxy-phenyl)propionate hydroxylase: ACP90_19245, ACP90_19785, ACP90_22385.
  Phenylpropanoate => cis-3-(Carboxy-ethyl)-3,5-cyclo-hexadiene-1,2-diol. Phenylpropanoate + Oxygen + NADH + H+ <=> cis-3-(Carboxy-ethyl)-3,5-cyclo-hexadiene-1,2-diol + NAD+ (R06782, EC 1.14.12.19). Catalysed by 3-phenylpropionate/trans-cinnamate dioxygenase ferredoxin reductase component: ACP90_03360.
  Phenylpyruvate <=> L-Phenylalanine. L-Phenylalanine + 2-Oxoglutarate <=> Phenylpyruvate + L-Glutamate (R00694, EC 2.6.1.1, 2.6.1.9). Catalysed by aspartate aminotransferase: ACP90_07950; histidinol-phosphate aminotransferase: ACP90_00340, ACP90_01460.
  Phenylpyruvate => 2-Hydroxyphenylacetate. Phenylpyruvate + Oxygen <=> 2-Hydroxyphenylacetate + CO2 (R01372, EC 1.13.11.27). Catalysed by 4-hydroxyphenylpyruvate dioxygenase: ACP90_00260.
  D-Phenylalanine <=> Phenylpyruvate. D-Phenylalanine + 2-Oxoglutarate <=> Phenylpyruvate + D-Glutamate (R01582, EC 2.6.1.21). Catalysed by D-alanine transaminase: ACP90_14455.
  L-Phenylalanine => N-Acetyl-L-phenylalanine. Acetyl-CoA + L-Phenylalanine <=> CoA + N-Acetyl-L-phenylalanine (R00693, EC 2.3.1.53). Catalysed by L-phenylalanine/L-methionine N-acetyltransferase: ACP90_19235.
  L-Phenylalanine => 2-Phenylacetamide. L-Phenylalanine + Oxygen <=> 2-Phenylacetamide + CO2 (R00698, EC 1.11.1.21). Catalysed by catalase-peroxidase: ACP90_20025.
  L-Phenylalanine => Phenethylamine. L-Phenylalanine <=> Phenethylamine + CO2 (R00699, EC 4.1.1.28). Catalysed by aromatic-L-amino-acid/L-tryptophan decarboxylase: ACP90_06670.

Name of this pathway: Phenylalanine metabolism - Labrenzia sp. CP4
KEGG pathway lap00360
Class: Metabolism > Amino acid metabolism
